One subsystem of 1328.24 (emmamglass/PATHGENN), a genome-scale metabolic model of Streptococcus anginosus: 3 reactions and 3 genes.
The model file names no subsystems; reactions are grouped by the subsystem or pathway that their identifiers have in BiGG, VMH, KEGG or MetaCyc, so a group may be only a fragment of its pathway.
Gene identifiers with a prefix, such as dvn:HQ394_13670, appear to be sequence matches in KEGG and can belong to other species.

1. rxn11894, EC 1.1.1.-
   9-cis-Retinol + NADP <-> 9-cis-Retinal + NADPH + H+  (cytosol)
   Genes: dvn:HQ394_13670

2. Retinol: Nadp+ Oxidoreductase, EC 1.1.1.-, 1.1.1.300
   Retinol + NADP <-> Retinal + NADPH + H+  (cytosol)
   Genes: dvn:HQ394_13670

3. Retinol Dehydrogenase, EC 1.1.1.1, 1.1.1.105
   NAD + Retinol <-> NADH + H+ + Retinal  (cytosol)
   Genes: ran:Riean_1035 or srat:FY406_08510

Subsystem: Retinol metabolism